One subsystem of AGORA2 Lactobacillus reuteri 100 23, a genome-scale metabolic model of Lactobacillus reuteri 100 23, version 2.01: 12 reactions and 24 genes.
Reactions are grouped by the subsystem they have in other AGORA2 strains.

reaction | equation | compartment | EC | gene rule | PMID
Amide hydrolase | Amide + H2O <=> R total + Ammonium | cytoplasm | - | LREU23DRAFT_RS09495 or WP_003666409.1 or LREU23DRAFT_RS06470 or WP_003665839.1 or LREU23DRAFT_RS07640 or WP_003665850.1 | -
D-Glyceraldehyde 3-phosphate phosphatase | L-arginine + Glyceraldehyde 3-phosphate <=> H+ + L-N2-(2-Carboxyethyl)arginine + phosphate | cytoplasm | - | LREU23DRAFT_RS06815 or WP_003666576.1 or WP_003665598.1 or LREU23DRAFT_RS10040 | -
Carboxylic Acid Dissociation | CO2 + H2O <=> H+ + Bicarbonate | cytoplasm | 4.2.1.1 | - | -
Peptidylproline Cis-Trans-Isomerase | Peptidylproline-(Omega=0) <=> Peptidylproline-(Omega=180) | cytoplasm | 5.2.1.8 | WP_003664157.1 | -
alcohol:NAD+ oxidoreductase | 2-Hydroxymethylnaphthalene + NAD+ <=> 2-Naphthaldehyde + H+ + NADH | cytoplasm | - | WP_003664889.1 or WP_003664648.1 or WP_003665087.1 or LREU23DRAFT_RS03420 or LREU23DRAFT_RS04030 or LREU23DRAFT_RS03640 or LREU23DRAFT_RS09215 | -
alcohol:NAD+ oxidoreductase | 1-Hydroxymethylnaphthalene + NAD+ <=> 1-Naphthaldehyde + H+ + NADH | cytoplasm | - | WP_003664889.1 or WP_003665087.1 or WP_003664648.1 or LREU23DRAFT_RS03420 or LREU23DRAFT_RS04030 or LREU23DRAFT_RS03640 or LREU23DRAFT_RS09215 | -
primary_alcohol:NAD+ oxidoreductase | Primary alcohol + NAD+ <=> Aldehyde + H+ + NADH | cytoplasm | - | LREU23DRAFT_RS09215 or WP_003664648.1 or WP_003665087.1 or LREU23DRAFT_RS03640 or LREU23DRAFT_RS04030 or LREU23DRAFT_RS03420 or WP_003664889.1 | -
[Acetyl-CoA carboxylase] phosphate phosphohydrolase | [Acetyl-CoA carboxylase] phosphate + H2O <=> [Acetyl-CoA carboxylase] + H+ + phosphate | cytoplasm | - | WP_003665610.1 or WP_003664964.1 | -
Peroxidase (Multiple Substrates) | Hydrogen peroxide + methanol => formaldehyde + 2 H2O | cytoplasm | 1.11.1.21, 1.11.1.6, 1.11.1.7 | WP_003664673.1 | -
Secondary_alcohol:NAD+ oxidoreductase | Secondary alcohol + NAD+ <=> H+ + Ketone + NADH | cytoplasm | - | WP_003665087.1 or WP_003664648.1 or LREU23DRAFT_RS04030 or LREU23DRAFT_RS03640 or LREU23DRAFT_RS03420 or WP_003664889.1 or LREU23DRAFT_RS09215 | -
CTP:D-Tagatose 6-Phosphate 1-Phosphotransferase | D-tagatofuranose 6-phosphate(2-) + CTP <=> D-tagatofuranose 1,6-bisphosphate(4-) + CDP + H+ | cytoplasm | - | LREU23DRAFT_RS07975 or LREU23DRAFT_RS03455 or LREU23DRAFT_RS02050 | -
ITP:D-Tagatose 6-Phosphate 1-Phosphotransferase | D-tagatofuranose 6-phosphate(2-) + ITP(3-) <=> D-tagatofuranose 1,6-bisphosphate(4-) + H+ + IDP(3-) | cytoplasm | - | LREU23DRAFT_RS03455 or LREU23DRAFT_RS07975 or LREU23DRAFT_RS02050 | -

Subsystem: Miscellaneous